One subsystem of AGORA2 Escherichia coli KTE233, a genome-scale metabolic model of Escherichia coli KTE233, version 2.01: 14 reactions and 26 genes.

1. ADP:alpha-D-aldose-1-phosphate adenylyltransferase
   ADP + beta-L-Aldose 1-phosphate ⇌ ADP-aldose + phosphate  (cytosol)
   Genes: WP_001090361.1

2. Amide hydrolase
   Amide + H2O ⇌ R total + Ammonium  (cytosol)
   Genes: A191_RS12855 or WP_001301272.1

3. cyclic 2,3-diphosphoglycerate synthase
   2,3-bisphosphonato-D-glycerate(5-) + ATP + H+ ⇌ ADP + Cyclic 2,3-bisphospho-D-glycerate + phosphate  (cytosol)
   Genes: WP_001219242.1 or A191_RS19055

4. D-Glyceraldehyde 3-phosphate phosphatase
   L-arginine + Glyceraldehyde 3-phosphate ⇌ H+ + L-N2-(2-Carboxyethyl)arginine + phosphate  (cytosol)
   Genes: A191_RS16705 or WP_000357259.1

5. Carboxylic Acid Dissociation, EC 4.2.1.1
   CO2 + H2O ⇌ H+ + Bicarbonate  (cytosol)
   Genes: WP_000651599.1 or A191_RS08695 or A191_RS09930 or WP_000658652.1

6. Peptidylproline Cis-Trans-Isomerase, EC 5.2.1.8
   Peptidylproline-(Omega=0) ⇌ Peptidylproline-(Omega=180)  (cytosol)
   Genes: WP_000861334.1

7. Aminoacyl-tRNA Aminoacylhydrolase, EC 3.1.1.29
   N-Substituted-Aminoacyl-tRNA + H2O → N-Substituted-Amino-Acid + tRNA  (cytosol)
   Genes: A191_RS13530

8. alcohol:NAD+ oxidoreductase
   2-Hydroxymethylnaphthalene + NAD+ ⇌ 2-Naphthaldehyde + H+ + NADH  (cytosol)
   Genes: A191_RS11085 or WP_001058802.1 or A191_RS03440 or A191_RS08755 or WP_000855625.1 or A191_RS04665

9. alcohol:NAD+ oxidoreductase
   1-Hydroxymethylnaphthalene + NAD+ ⇌ 1-Naphthaldehyde + H+ + NADH  (cytosol)
   Genes: A191_RS03440 or A191_RS11085 or WP_001058802.1 or WP_000855625.1 or A191_RS04665 or A191_RS08755

10. NAD+:peptide-diphthamide N-(ADP-D-ribosyl)transferase
   NAD+ + Peptide diphthamide ⇌ H+ + Nicotinamide + Peptide N-(ADP-D-ribosyl)diphthamide  (cytosol)
   Genes: WP_000477811.1 or A191_RS10630

11. primary_alcohol:NAD+ oxidoreductase
   Primary alcohol + NAD+ ⇌ Aldehyde + H+ + NADH  (cytosol)
   Genes: A191_RS08755 or A191_RS04665 or WP_000855625.1 or WP_001058802.1 or A191_RS11085 or A191_RS03440

12. [Acetyl-CoA carboxylase] phosphate phosphohydrolase
   [Acetyl-CoA carboxylase] phosphate + H2O ⇌ [Acetyl-CoA carboxylase] + H+ + phosphate  (cytosol)
   Genes: WP_000482901.1 or WP_000057871.1

13. Peroxidase (Multiple Substrates), EC 1.11.1.21, 1.11.1.6, 1.11.1.7
   Hydrogen peroxide + methanol → formaldehyde + 2 H2O  (cytosol)
   Genes: (A191_RS12925 or A191_RS02120) or (A191_RS12925 or WP_001548387.1)

14. Secondary_alcohol:NAD+ oxidoreductase
   Secondary alcohol + NAD+ ⇌ H+ + Ketone + NADH  (cytosol)
   Genes: A191_RS03440 or WP_001058802.1 or A191_RS11085 or A191_RS04665 or WP_000855625.1 or A191_RS08755

Subsystem: Miscellaneous